A KEGG organism pathway
Organism: Sphingobium sp. RSMS (Prokaryotes > Bacteria > Alphaproteobacteria > Sphingobium)
The steps and any description are KEGG's general ones. This genome's genes are matched to them by orthology.
Only part of this genome's gene assignments is listed here.

## Reaction sequence 1 (genes listed for only part of it)
1) GTP => Formamidopyrimidine nucleoside triphosphate. GTP + H2O <=> Formamidopyrimidine nucleoside triphosphate (R00428, EC 3.5.4.16). Catalysed by GTP cyclohydrolase IA: folE (EGM87_07560).
2) Formamidopyrimidine nucleoside triphosphate => 2,5-Diaminopyrimidine nucleoside triphosphate. Formamidopyrimidine nucleoside triphosphate + H2O <=> 2,5-Diaminopyrimidine nucleoside triphosphate + Formate (R05046, EC 3.5.4.16). Catalysed by GTP cyclohydrolase IA: folE.
3) 2,5-Diaminopyrimidine nucleoside triphosphate <=> 2,5-Diamino-6-(5'-triphosphoryl-3',4'-trihydroxy-2'-oxopentyl)-amino-4-oxopyrimidine (R05048, EC 3.5.4.16). Catalysed by GTP cyclohydrolase IA: folE.
4) 2,5-Diamino-6-(5'-triphosphoryl-3',4'-trihydroxy-2'-oxopentyl)-amino-4-oxopyrimidine => 7,8-Dihydroneopterin 3'-triphosphate. 7,8-Dihydroneopterin 3'-triphosphate + H2O <=> 2,5-Diamino-6-(5'-triphosphoryl-3',4'-trihydroxy-2'-oxopentyl)-amino-4-oxopyrimidine (R04639, EC 3.5.4.16). Catalysed by GTP cyclohydrolase IA: folE.
5) 7,8-Dihydroneopterin 3'-triphosphate => 6-Carboxy-5,6,7,8-tetrahydropterin. Reaction R09959.
6) 6-Carboxy-5,6,7,8-tetrahydropterin => 7-Carboxy-7-carbaguanine. 6-Carboxy-5,6,7,8-tetrahydropterin <=> 7-Carboxy-7-carbaguanine + Ammonia (R10002, EC 4.3.99.3). Catalysed by 7-carboxy-7-deazaguanine synthase: queE (EGM87_12155).
7) 7-Carboxy-7-carbaguanine => 7-Cyano-7-carbaguanine. 2 ATP + Ammonia + 7-Carboxy-7-carbaguanine <=> 2 AMP + 2 Diphosphate + 7-Cyano-7-carbaguanine (R09978, EC 6.3.4.20). Catalysed by 7-cyano-7-deazaguanine synthase: queC (EGM87_12160).
8) 7-Cyano-7-carbaguanine => 7-Aminomethyl-7-carbaguanine. 7-Aminomethyl-7-carbaguanine + 2 NADP+ <=> 7-Cyano-7-carbaguanine + 2 NADPH + 2 H+ (R07605, EC 1.7.1.13). Catalysed by 7-cyano-7-deazaguanine reductase: queF (EGM87_16980).

## Further reactions
- 6-(Hydroxymethyl)-7,8-dihydropterin => 6-Hydroxymethyl-7,8-dihydropterin diphosphate. ATP + 6-(Hydroxymethyl)-7,8-dihydropterin <=> AMP + 6-Hydroxymethyl-7,8-dihydropterin diphosphate (R03503, EC 2.7.6.3). Catalysed by 2-amino-4-hydroxy-6-hydroxymethyldihydropteridine diphosphokinase: folK (EGM87_04140).
- 6-(Hydroxymethyl)-7,8-dihydropterin => Dihydropteroate. 6-(Hydroxymethyl)-7,8-dihydropterin + 4-Aminobenzoate <=> Dihydropteroate + H2O (R03066, EC 2.5.1.15). Catalysed by dihydropteroate synthase: folP (EGM87_00435).
- 6-Hydroxymethyl-7,8-dihydropterin diphosphate => Dihydropteroate. 6-Hydroxymethyl-7,8-dihydropterin diphosphate + 4-Aminobenzoate <=> Diphosphate + Dihydropteroate (R03067, EC 2.5.1.15). Catalysed by dihydropteroate synthase: folP.
- Dihydropteroate => Dihydrofolate. ATP + Dihydropteroate + L-Glutamate <=> ADP + Orthophosphate + Dihydrofolate (R02237, EC 6.3.2.12, 6.3.2.17). Catalysed by dihydrofolate synthase / folylpolyglutamate synthase: EGM87_04410.
- GTP => 2,5-Diamino-6-(5-phospho-D-ribosylamino)pyrimidin-4(3H)-one. GTP + 4 H2O <=> Formate + 2,5-Diamino-6-(5-phospho-D-ribosylamino)pyrimidin-4(3H)-one + 2 Orthophosphate (R00425, EC 3.5.4.25). Catalysed by GTP cyclohydrolase II: ribA (EGM87_14335); 3,4-dihydroxy 2-butanone 4-phosphate synthase / GTP cyclohydrolase II: ribB (EGM87_15375).
- GTP => (8S)-3',8-Cyclo-7,8-dihydroguanosine 5'-triphosphate. GTP + S-Adenosyl-L-methionine + Reduced acceptor <=> (8S)-3',8-Cyclo-7,8-dihydroguanosine 5'-triphosphate + 5'-Deoxyadenosine + L-Methionine + Acceptor (R09394, EC 4.1.99.22). Catalysed by GTP 3',8-cyclase: moaA (EGM87_03635).
- (8S)-3',8-Cyclo-7,8-dihydroguanosine 5'-triphosphate => Precursor Z. (8S)-3',8-Cyclo-7,8-dihydroguanosine 5'-triphosphate + H2O <=> Precursor Z + Diphosphate (R11372, EC 4.6.1.17). Catalysed by cyclic pyranopterin monophosphate synthase: moaC (EGM87_01705).
- Molybdopterin => Adenylated molybdopterin. ATP + Molybdopterin <=> Diphosphate + Adenylated molybdopterin (R09726, EC 2.7.7.75). Catalysed by molybdopterin adenylyltransferase: moaB (EGM87_06245).
- Tetrahydrofolate <=> THF-L-glutamate. ATP + Tetrahydrofolate + L-Glutamate <=> ADP + Orthophosphate + THF-L-glutamate (R00942, EC 6.3.2.17). Catalysed by dihydrofolate synthase / folylpolyglutamate synthase: EGM87_04410.
- Tetrahydrobiopterin => 4a-Hydroxytetrahydrobiopterin. L-Phenylalanine + Tetrahydrobiopterin + Oxygen <=> L-Tyrosine + 4a-Hydroxytetrahydrobiopterin (R07211, EC 1.14.16.1). Catalysed by phenylalanine-4-hydroxylase: phhA (EGM87_18345).
- Chorismate => 4-Amino-4-deoxychorismate. Chorismate + L-Glutamine <=> 4-Amino-4-deoxychorismate + L-Glutamate (R01716, EC 2.6.1.85). Catalysed by para-aminobenzoate synthetase component I: pabB (EGM87_18135).
- THF-polyglutamate <=> THF-polyglutamate. ATP + THF-polyglutamate(n) + L-Glutamate <=> ADP + Orthophosphate + THF-polyglutamate(n+1) (R04241, EC 6.3.2.17). Catalysed by dihydrofolate synthase / folylpolyglutamate synthase: EGM87_04410.

The pathway described above: Folate biosynthesis - Sphingobium sp. RSMS
KEGG pathway sprs00790
Class: Metabolism > Metabolism of cofactors and vitamins
